One subsystem of A1 (SystemsBioinformatics/pub-data), a genome-scale metabolic model of an organism or community that the file does not name: 9 reactions and 3 genes.

reaction | equation | compartment | EC | gene rule | PMID
CDP-diacylglycerol synthetase (n-C18:0) | 1,2-dioctadecanoyl-sn-glycerol 3-phosphate + CTP C9H12N3O14P3 + H+ → Diphosphate + CDP-1,2-dioctadecanoylglycerol | cytosol | 2.7.7.41 | BP1424 | -
CDP-diacylglycerol synthetase (n-C18:1) | H+ + 1,2-dioctadec-11-enoyl-sn-glycerol 3-phosphate + CTP C9H12N3O14P3 → Diphosphate + CDP-1,2-dioctadec-11-enoylglycerol | cytosol | 2.7.7.41 | BP1424 | -
Diacylglycerol kinase (n-C16:0) | ATP C10H12N5O13P3 + 1,2-Diacyl-sn-glycerol (dihexadecanoyl, n-C16:0) → H+ + 1,2-dihexadecanoyl-sn-glycerol 3-phosphate + ADP C10H12N5O10P2 | cytosol | 2.7.1.107 | BP3492 | -
CDP-diacylglycerol synthetase (n-C16:0) | H+ + CTP C9H12N3O14P3 + 1,2-dihexadecanoyl-sn-glycerol 3-phosphate → Diphosphate + CDP-1,2-dihexadecanoylglycerol | cytosol | 2.7.7.41 | BP1424 | -
Myo-inositol 1-phosphatase | 1D-myo-Inositol 1-phosphate + H2O → Myo-Inositol + Phosphate | cytosol | 3.1.3.25 | BP1902 | -
CDP-diacylglycerol synthetase (n-C16:1) | CTP C9H12N3O14P3 + 1,2-dihexadec-9-enoyl-sn-glycerol 3-phosphate + H+ → CDP-1,2-dihexadec-9-enoylglycerol + Diphosphate | cytosol | 2.7.7.41 | BP1424 | -
CDP-diacylglycerol synthetase (n-C14:0) | H+ + CTP C9H12N3O14P3 + 1,2-ditetradecanoyl-sn-glycerol 3-phosphate → Diphosphate + CDP-1,2-ditetradecanoylglycerol | cytosol | 2.7.7.41 | BP1424 | -
CDP-diacylglycerol synthetase (n-C14:1) | CTP C9H12N3O14P3 + 1,2-ditetradec-7-enoyl-sn-glycerol 3-phosphate + H+ → Diphosphate + CDP-1,2-ditetradec-7-enoylglycerol | cytosol | 2.7.7.41 | BP1424 | -
CDP-diacylglycerol synthetase (n-C12:0) | CTP C9H12N3O14P3 + 1,2-didodecanoyl-sn-glycerol 3-phosphate + H+ → Diphosphate + CDP-1,2-didodecanoylglycerol | cytosol | 2.7.7.41 | BP1424 | -

Subsystem: map04070